Biotin metabolism in Enterocloster lavalensis
Subsystem of 460384.0 (lanl/friendlyNets), a genome-scale metabolic model of Enterocloster lavalensis. It holds 5 reactions and 1 gene.
The model file names no subsystems; reactions are grouped by the subsystem or pathway that their identifiers have in BiGG, VMH, KEGG or MetaCyc, so a group may be only a fragment of its pathway.

- BIOT + ATP → PPi + Biotinyl-5-AMP in the cytosol. Biotin:CoA ligase (AMP-forming) (EC 6.2.1.11, 6.3.4.10, 6.3.4.11), encoded by SET37651.1.
- Biotinyl-5-AMP + Apo-[carboxylase] ⇌ AMP + H+ + Holo-[carboxylase] in the cytosol. Biotinyl-5'-AMP:apo-[carboxylase] ligase (AMP-forming) (EC 6.3.4.10, 6.3.4.11, 6.3.4.15), encoded by SET37651.1.
- O-[S-(6-methoxycarbonylhexanoyl)pantetheine-4'-phosphoryl]-L-serine(1-) residue + H2O → 7-Hydroxy-7-oxoheptanoyl-[acyl-carrier protein] + Methanol in the cytosol. pimelyl-[acyl-carrier protein] methyl ester hydrolase (EC 3.1.1.85), no gene assigned.
- L-Alanine + H+ + 7-Hydroxy-7-oxoheptanoyl-[acyl-carrier protein] → CO2 + 8-Amino-7-oxononanoate + ACP in the cytosol. RXN-11484 (EC 2.3.1.47), no gene assigned.
- 8-Amino-7-oxononanoate + S-Adenosyl-L-methionine → 7-8-Diaminononanoate + S-Adenosyl-4-methylthio-2-oxobutanoate in the cytosol. S-Adenosyl-L-methionine:8-amino-7-oxononanoate aminotransferase (EC 2.6.1.62), no gene assigned.